partial TCA cycle (obligate autotrophs) in Akkermansia muciniphila
Subsystem of Generated by homology with MetaCyc database (JunGeng/Microbiota-D3), a genome-scale metabolic model of Akkermansia muciniphila. It holds 8 reactions and 8 genes.

- (S)-malate <-> fumarate + H2O in the system. fumarase;fumarate hydratase;fumarase C;fumarase A;fumarase B (EC 4.2.1.2), encoded by GOZ73_RS11705.
- ATP + CoA + succinate <-> ADP + phosphate + succinyl-CoA in the system. succinyl-CoA synthetase (ADP-forming);succinate-CoA ligase;Succinyl-CoA ligase;succinyl-CoA ligase (EC 6.2.1.5), encoded by WP_012420745.1 or WP_012420746.1.
- (S)-malate + NAD+ <-> NADH + oxaloacetate + H+ in the system. malate dehydrogenase;malate dehydrogenase (NAD-linked);malate dehydrogenase (NAD) (EC 1.1.1.37), encoded by GOZ73_RS07615.
- acetyl-CoA + oxaloacetate + H2O -> citrate + CoA + H+ in the system. citrate synthase (EC 2.3.3.16, 2.3.3.1), encoded by GOZ73_RS08850.
- citrate <-> cis-aconitate + H2O in the system. citrate hydro-lyase;citrate dehydratase;citrate hydro-lyase (cis-aconitate-forming);aconitase;aconitate hydratase;Cytoplasmic aconitate hydratase, encoded by WP_012419951.1.
- cis-aconitate + H2O <-> D-threo-isocitrate in the system. D-threo-isocitrate hydro-lyase (cis-aconitate-forming);aconitate hydratase;aconitase, encoded by WP_012419951.1.
- 2-oxoglutarate + L-aspartate <-> L-glutamate + oxaloacetate in the system. aspartate aminotransferase;aspartate transaminase (EC 2.6.1.1), encoded by WP_012419755.1.
- L-glutamate + NADP+ + H2O <-> 2-oxoglutarate + ammonium + NADPH + H+ in the system. glutamate dehydrogenase 1 (NADP-dependent);glutamate dehydrogenase 2 (NADP-dependent);glutamate dehydrogenase (NADP-dependent);L-glutamate:NADP+ oxidoreductase (deaminating) (EC 1.4.1.4), encoded by gdhA.

Genes: gdhA, GOZ73_RS11705, GOZ73_RS08850, WP_012419951.1, WP_012419755.1, WP_012420745.1, WP_012420746.1, GOZ73_RS07615